One subsystem of KBase model GCF_000024765.1, a genome-scale metabolic model of Halothiobacillus neapolitanus c2: 9 reactions and 7 genes.
The model file names no subsystems; reactions are grouped by the subsystem or pathway that their identifiers have in BiGG, VMH, KEGG or MetaCyc, so a group may be only a fragment of its pathway.

- H2O + N-acetyl-LL-2,6-diaminopimelate <=> Acetate + LL-2,6-Diaminopimelate in the cytosol. N6-Acetyl-LL-2,6-diaminoheptanedioate amidohydrolase (EC 3.5.1.47), encoded by HNEAP_RS10965.
- LL-2,6-Diaminopimelate <=> meso-2,6-Diaminopimelate in the cytosol. LL-2,6-Diaminoheptanedioate 2-epimerase (EC 5.1.1.7), encoded by HNEAP_RS01895.
- ATP + meso-2,6-Diaminopimelate + UDP-N-acetylmuramoyl-L-alanyl-D-glutamate => ADP + Phosphate + H+ + UDP-N-acetylmuramoyl-L-alanyl-D-gamma-glutamyl-meso-2-6-diaminopimelate in the cytosol. UDP-N-acetylmuramoyl-L-alanyl-D-glutamate:(L)-meso-2,6-diaminoheptanedioate gamma-ligase (ADP-forming) (EC 6.3.2.13), encoded by HNEAP_RS02215.
- ATP + Ala-Ala + UDP-N-acetylmuramoyl-L-alanyl-D-gamma-glutamyl-meso-2-6-diaminopimelate => ADP + Phosphate + H+ + UDP-N-acetylmuramoyl-L-alanyl-D-glutamyl-6-carboxy-L-lysyl-D-alanyl- D-alanine in the cytosol. UDP-N-acetylmuramoyl-L-alanyl-D-glutamyl-meso-2,6-diaminoheptanedioate:D-alanyl-D-alanine ligase(ADP-forming) (EC 6.3.2.10, 6.3.2.15), no gene assigned.
- H+ + meso-2,6-Diaminopimelate => CO2 + L-Lysine in the cytosol. meso-2,6-diaminoheptanedioate carboxy-lyase (L-lysine-forming) (EC 4.1.1.20), encoded by HNEAP_RS10850 and HNEAP_RS09125.
- H2O + N-Succinyl-L-2,6-diaminopimelate <=> Succinate + LL-2,6-Diaminopimelate in the cytosol. N-Succinyl-LL-2,6-diaminoheptanedioate amidohydrolase (EC 3.5.1.18), encoded by HNEAP_RS11200.
- L-2-Amino-6-oxopimelate => H2O + H+ + tetrahydrodipicolinate in the cytosol. rxn03012 (EC 3.5.99.-), no gene assigned.
- CoA + N-Succinyl-L-2-amino-6-oxopimelate => H2O + Succinyl-CoA + tetrahydrodipicolinate in the cytosol. Succinyl-CoA:2,3,4,5-tetrahydropyridine-2,6-dicarboxylate N-succinyltransferase (EC 2.3.1.117), encoded by HNEAP_RS01210.
- NADPH + H+ + Dihydrodipicolinate => NADP + tetrahydrodipicolinate in the cytosol. 2,3,4,5-Tetrahydrodipicolinate:NADP+ oxidoreductase (EC 1.3.1.26), no gene assigned.

Subsystem: Lysine biosynthesis